Alternate Carbon Metabolism in Lactococcus lactis
Subsystem of lactis_Fisetin (AndrasHartmann/OptPipe), a genome-scale metabolic model of Lactococcus lactis. It holds 6 reactions and 11 genes.

1. Arbutin 6 phosphate glucohydrolase, EC 3.2.1.86
   Arbutin 6 phosphate + H2O → D Glucose 6 phosphate + Hydroquinone  (cytoplasm)
   Genes: llmg_0441 or llmg_1455

2. Dihydroxyacetone phosphotransferase, EC 2.7.1.121
   Dihydroxyacetone + Phosphoenolpyruvate → Dihydroxyacetone_phosphate + Pyruvate  (cytoplasm)
   Genes: (llmg_0255 and llmg_0257) and llmg_0258 and llmg_0126 and llmg_0127

3. deoxyribose phosphate aldolase, EC 4.1.2.4
   2 Deoxy D ribose 5 phosphate → Acetaldehyde + Glyceraldehyde 3 phosphate  (cytoplasm)
   Genes: llmg_1062

4. lactase, EC 3.2.1.108, 3.2.1.23
   H2O + Lactose → D_Galactose + D_Glucose  (cytoplasm)
   Genes: llmg_1456

5. mannitol 1 phosphate 5 dehydrogenase, EC 1.1.1.17
   D Mannitol 1 phosphate + NAD+ ⇌ D Fructose 6 phosphate + H + Nicotinamide adenine dinucleotide reduced  (cytoplasm)
   Genes: llmg_0025

6. ribokinase, EC 2.7.1.15
   ATP + D_Ribose → ADP + H + alpha D Ribose 5 phosphate  (cytoplasm)
   Genes: llmg_0785